Pentose phosphate pathway in Lacticaseibacillus paracasei subsp. paracasei Lpp41
Subsystem of Lactobacillus paracasei subsp. paracasei Lpp41 (Tjmoutinho/Lactobacillus), a genome-scale metabolic model of Lacticaseibacillus paracasei subsp. paracasei Lpp41. It holds 14 reactions and 19 genes.
The model file names no subsystems; reactions are grouped by the subsystem or pathway that their identifiers have in BiGG, VMH, KEGG or MetaCyc, so a group may be only a fragment of its pathway.

1. beta-D-Glucose:NAD+ 1-oxoreductase (rxn01108_c), EC 1.1.1.118, 1.1.1.47
   NAD + beta-D-Glucose <-> NADH + H+ + Gluconolactone  (cytosol)
   Genes: (1256208_._3_._peg_._2472 or 1256208_._3_._peg_._2473) or (1256208_._3_._peg_._2472 or 1256208_._3_._peg_._2473)

2. beta-D-Glucose:NADP+ 1-oxoreductase (rxn01109_c), EC 1.1.1.119, 1.1.1.47
   NADP + beta-D-Glucose <-> NADPH + H+ + Gluconolactone  (cytosol)
   Genes: (1256208_._3_._peg_._2472 or 1256208_._3_._peg_._2473) or (1256208_._3_._peg_._2472 or 1256208_._3_._peg_._2473)

3. ATP:2-dehydro-3-deoxy-D-gluconate 6-phosphotransferase (rxn01123_c), EC 2.7.1.178, 2.7.1.45
   ATP + 2-keto-3-deoxygluconate <-> ADP + H+ + 2-Keto-3-deoxy-6-phosphogluconate  (cytosol)
   Genes: 1256208_._3_._peg_._1291 or 1256208_._3_._peg_._83

4. ATP:(R)-glycerate 2-phosphotransferase (rxn08647_c), EC 2.7.1.-, 2.7.1.165, 2.7.1.31
   ATP + Glycerate <-> ADP + H+ + 2-Phospho-D-glycerate  (cytosol)
   Genes: 1256208_._3_._peg_._1801

5. 2-Deoxy-D-ribose 1-phosphate 1,5-phosphomutase (rxn01986_c), EC 5.4.2.7
   deoxyribose-1-phosphate <-> deoxyribose-5-phosphate  (cytosol)
   Genes: 1256208_._3_._peg_._866 or 1256208_._3_._peg_._867

6. 2-deoxy-D-ribose-5-phosphate acetaldehyde-lyase (D-glyceraldehyde-3-phosphate-forming) (rxn00784_c), EC 4.1.2.4
   deoxyribose-5-phosphate <-> Acetaldehyde + Glyceraldehyde3-phosphate  (cytosol)
   Genes: 1256208_._3_._peg_._1663 or 1256208_._3_._peg_._868

7. ATP:D-Gluconate 6-phosphotransferase (rxn01275_c), EC 2.7.1.12
   ATP + GLCN <-> ADP + H+ + 6-Phospho-D-gluconate  (cytosol)
   Genes: 1256208_._3_._peg_._1228 or 1256208_._3_._peg_._1228

8. 6-Phospho-D-gluconate:NADP+ 2-oxidoreductase (decarboxylating) (rxn01115_c), EC 1.1.1.351, 1.1.1.44
   NADP + 6-Phospho-D-gluconate -> NADPH + CO2 + D-Ribulose5-phosphate  (cytosol)
   Genes: 1256208_._3_._peg_._1229 or 1256208_._3_._peg_._2674

9. D-Ribulose-5-phosphate 3-epimerase (rxn01116_c), EC 5.1.3.1
   D-Ribulose5-phosphate <-> D-Xylulose5-phosphate  (cytosol)
   Genes: 1256208_._3_._peg_._456

10. D-Xylulose 5-phosphate D-glyceraldehyde-3-phosphate-lyase (adding phosphate; acetyl-phosphate-forming) (rxn01187_c), EC 4.1.2.22, 4.1.2.9
   Phosphate + D-Xylulose5-phosphate -> H2O + Glyceraldehyde3-phosphate + Acetylphosphate  (cytosol)
   Genes: 1256208_._3_._peg_._1162

11. beta-D-Glucose-6-phosphate:NADP+ 1-oxoreductase (rxn01975_c), EC 1.1.1.49
   NADP + beta-D-Glucose 6-phosphate <-> NADPH + H+ + 6-phospho-D-glucono-1-5-lactone  (cytosol)
   Genes: 1256208_._3_._peg_._1280

12. 6-Phospho-D-glucono-1,5-lactone lactonohydrolase (rxn01476_c), EC 3.1.1.31
   H2O + 6-phospho-D-glucono-1-5-lactone -> H+ + 6-Phospho-D-gluconate  (cytosol)
   Genes: 1256208_._3_._peg_._2642

13. D-Ribose 1,5-phosphomutase (rxn00778_c), EC 5.4.2.2, 5.4.2.7
   Ribose 1-phosphate <-> ribose-5-phosphate  (cytosol)
   Genes: (1256208_._3_._peg_._866 or 1256208_._3_._peg_._867) or 1256208_._3_._peg_._2200

14. ATP:D-ribose-5-phosphate diphosphotransferase (rxn00770_c), EC 2.7.6.1
   ATP + ribose-5-phosphate <-> AMP + H+ + PRPP  (cytosol)
   Genes: 1256208_._3_._peg_._1045 or 1256208_._3_._peg_._2143

Genes: 1256208_._3_._peg_._2472, 1256208_._3_._peg_._2473, 1256208_._3_._peg_._1291, 1256208_._3_._peg_._83, 1256208_._3_._peg_._456, 1256208_._3_._peg_._1801, 1256208_._3_._peg_._2642, 1256208_._3_._peg_._866, 1256208_._3_._peg_._867, 1256208_._3_._peg_._1663, 1256208_._3_._peg_._868, 1256208_._3_._peg_._1045, 1256208_._3_._peg_._2143, 1256208_._3_._peg_._1229, 1256208_._3_._peg_._2674, 1256208_._3_._peg_._1162, 1256208_._3_._peg_._1228, 1256208_._3_._peg_._1280, 1256208_._3_._peg_._2200